NAD Metabolism in an organism or community that the file does not name
Subsystem of iCBI665 (TrinhLab/ctherm-gem), a genome-scale metabolic model of an organism or community that the file does not name. It holds 5 reactions and 5 genes.
The model file names no subsystems; reactions are grouped by the subsystem or pathway that their identifiers have in BiGG, VMH, KEGG or MetaCyc, so a group may be only a fragment of its pathway.

1. Deamido NAD plus L glutamine amido ligase AMP forming (NADS2_c0), EC 6.3.5.1
   H2O + ATP + L-Glutamine + Deamido-NAD -> NAD + PPi + AMP + L-Glutamate + 2 H+  (cytosol_0)
   Genes: CLO1313_RS09620_CDS_1

2. N Ribosylnicotinamide orthophosphate ribosyltransferase (PNP_c0), EC 2.4.2, 2.4.2.1
   Phosphate + N-Ribosylnicotinamide <-> H+ + Nicotinamide + Ribose 1-phosphate  (cytosol_0)
   Genes: CLO1313_RS05375_CDS_1 or CLO1313_RS11880_CDS_1

3. Nicotinate D ribonucleoside orthophosphate ribosyltransferase (NP1_c0), EC 2.4.2.1
   Phosphate + Nicotinate D-ribonucleoside <-> H+ + Niacin + Ribose 1-phosphate  (cytosol_0)
   Genes: CLO1313_RS05375_CDS_1 or CLO1313_RS11880_CDS_1

4. Nicotinate D ribonucleotide phosphohydrolase (NT5C_c0), EC 3.1.3.-, 3.1.3.5
   H2O + Nicotinate ribonucleotide -> Phosphate + Nicotinate D-ribonucleoside  (cytosol_0)
   Genes: CLO1313_RS15375_CDS_1

5. ATP beta D ribosylnicotinate 5 phosphotransferase (NICRNS_c0), EC 2.7.1.173
   ATP + Nicotinate D-ribonucleoside -> ADP + H+ + Nicotinate ribonucleotide  (cytosol_0)
   Genes: CLO1313_RS08400_CDS_1